EMBL GEMs Methylomonas koyamae JCM 16701: Cysteine Metabolism
Organism: Methylomonas koyamae JCM 16701
11 reactions and 13 genes.
The model file names no subsystems; reactions are grouped by the subsystem or pathway that their identifiers have in BiGG, VMH, KEGG or MetaCyc, so a group may be only a fragment of its pathway.

- Cys-Gly + H2O -> L-Cysteine + Glycine in the cytosol. Alanyl aminopeptidase (cys-gly) (EC 3.4.13.18), encoded by WP_054761472.1.
- L-Cysteine + H2O -> Hydrogen sulfide + Ammonium + Pyruvate in the cytosol. Cysteine Desulfhydrase (EC 4.4.1.8), encoded by WP_082409906.1.
- O-Acetyl-L-serine + Hydrogen sulfide -> Acetate + L-Cysteine + H+ in the cytosol. Cysteine synthase (EC 2.5.1.65), encoded by WP_054760546.1 or WP_054761582.1.
- ATP + GTP + H2O + Sulfate -> Adenosine 5'-phosphosulfate + GDP + Phosphate + Diphosphate in the cytosol. Sulfate adenyltransferase (EC 2.7.7.4), encoded by WP_054763846.1.
- Adenosine 5'-phosphosulfate + ATP -> ADP + H+ + 3'-Phosphoadenylyl sulfate in the cytosol. Adenylyl-sulfate kinase (EC 2.7.1.25), encoded by WP_054762228.1.
- 3'-Phosphoadenylyl sulfate + Reduced thioredoxin -> 2 H+ + Adenosine 3',5'-bisphosphate + Sulfite + Oxidized thioredoxin in the cytosol. Phosphoadenylyl-sulfate reductase (thioredoxin) (EC 1.8.4.8), encoded by WP_054758221.1 or WP_054762347.1.
- H2O + Adenosine 3',5'-bisphosphate -> AMP + Phosphate in the cytosol. 3',5'-bisphosphate nucleotidase (EC 3.1.3.7), encoded by WP_054761494.1.
- Glutaredoxin (reduced) + 3'-Phosphoadenylyl sulfate -> Glutaredoxin (oxidized) + 2 H+ + Adenosine 3',5'-bisphosphate + Sulfite in the cytosol. Phosphoadenylyl-sulfate reductase (glutaredoxin) (EC 1.8.4.8), encoded by WP_054762461.1 or WP_054763046.1.
- Acetyl-CoA + L-Serine <-> O-Acetyl-L-serine + CoA in the cytosol. Serine O-acetyltransferase (EC 2.3.1.30), encoded by WP_054758613.1 or WP_054763041.1.
- O-Acetyl-L-serine + Thiosulfate -> Acetate + S-Sulfo-L-cysteine in the cytosol. O-acetyl-L-serine sulfhydrylase (EC 2.5.1.47), encoded by WP_054760546.1.
- 2 Reduced glutathione + S-Sulfo-L-cysteine -> L-Cysteine + Oxidized glutathione + H+ + Sulfite in the cytosol. S-sulfo-L-cysteine sulfite lyase, no gene assigned.

Genes: WP_054762228.1, WP_054761472.1, WP_054761494.1, WP_082409906.1, WP_054760546.1, WP_054761582.1, WP_054758221.1, WP_054762347.1, WP_054762461.1, WP_054763046.1, WP_054763846.1, WP_054758613.1, WP_054763041.1